Organism: Bos taurus
Category: Metabolite Pathway / Metabolic
Propagated by homology from SMP0024521

## Description
A triglyceride (TG, triacylglycerol, TAG, or triacylglyceride) is an ester derived from glycerol and three fatty acids. Triglycerides are the main constituents of body fat in humans and other animals, as well as vegetable fat. They are also present in the blood to enable the bidirectional transference of adipose fat and blood glucose from the liver, and are a major component of human skin oils. (Wikipedia) De novo biosynthesis of triglycerides is also known as the phosphatidic acid pathway, and it is mainly associated with the liver and adipose tissue. All membrane-localized enzymes are coloured dark green in the image. First, dihydroxyacetone phosphate (or glycerone phosphate) from glycolysis is used by the cytosolic enzyme glycerol-3-phosphate dehydrogenase [NAD(+)] to synthesize sn-glycerol 3-phosphate. Second, the mitochondrial outer membrane enzyme glycerol-3-phosphate acyltransferase esterifies an acyl-group to the sn-1 position of sn-glycerol 3-phosphate to form 1-acyl-sn-glycerol 3-phosphate (lysophosphatidic acid or LPA). The next three steps are localized to the endoplasmic reticulum membrane. The enzyme 1-acyl-sn-glycerol-3-phosphate acyltransferase converts LPA into phosphatidic acid (1,2-diacyl-sn-glycerol 3-phosphate) by esterifying an acyl-group to the sn-2 position of the glycerol backbone. Next, magnesium-dependent phosphatidate phosphatase catalyzes the conversion of phosphatidic acid into diacylglycerol. Last, the enzyme diacylglycerol O-acyltransferase synthesizes triacylglycerol from diacylglycerol and a fatty acyl-CoA.

## Reactions among these elements
1. Dihydroxyacetone phosphate + NADH => Glycerol 3-phosphate + NAD; catalyst: Glycerol-3-phosphate dehydrogenase [NAD(+)], cytoplasmic (GPD1)
2. γ-Linolenoyl-CoA + Glycerol 3-phosphate => Coenzyme A + LysoPA(18:3(6Z,9Z,12Z)/0:0); catalyst: Glycerol-3-phosphate acyltransferase (GNPAT)
3. LysoPA(18:3(6Z,9Z,12Z)/0:0) + Palmitoleyl-CoA => Coenzyme A + PA(18:3(6Z,9Z,12Z)/16:1(9Z)); catalyst: 1-Acyl-sn-glycerol-3-phosphate acyltransferase
4. PA(18:3(6Z,9Z,12Z)/16:1(9Z)) + Water => DG(18:3(6Z,9Z,12Z)/16:1(9Z)/0:0) + Phosphate; catalyst: Phosphatidate phosphatase
5. DG(18:3(6Z,9Z,12Z)/16:1(9Z)/0:0) + Clupanodonoyl-CoA => TG(18:3(6Z,9Z,12Z)/16:1(9Z)/22:5(7Z,10Z,13Z,16Z,19Z)) + Coenzyme A; catalyst: Diacylglycerol O-acyltransferase

## Proteins
Glycerol-3-phosphate dehydrogenase [NAD(+)], cytoplasmic (GPD1, Q5EA88)

## Metabolites
Clupanodonoyl-CoA; Coenzyme A; DG(18:3(6Z,9Z,12Z)/16:1(9Z)/0:0); Dihydroxyacetone phosphate; Glycerol 3-phosphate; Hydrogen Ion; LysoPA(18:3(6Z,9Z,12Z)/0:0); NAD; NADH; PA(18:3(6Z,9Z,12Z)/16:1(9Z)); Palmitoleyl-CoA; Phosphate; TG(18:3(6Z,9Z,12Z)/16:1(9Z)/22:5(7Z,10Z,13Z,16Z,19Z)); Water; γ-Linolenoyl-CoA

## References
PMID 16305752, PMID 16276094, PMID 11860120, PMID 19393038, PMID 11827942, PMID 12077321

Pathway: De Novo Triacylglycerol Biosynthesis TG(18:3(6Z,9Z,12Z)/16:1(9Z)/22:5(7Z,10Z,13Z,16Z,19Z)) (SMP0156908)